One subsystem of Zobellia_galactanivorans_SEED_model (sandialabs/RetSynth), a genome-scale metabolic model of Zobellia galactanivorans: 18 reactions and 30 genes.
The model file names no subsystems; reactions are grouped by the subsystem or pathway that their identifiers have in BiGG, VMH, KEGG or MetaCyc, so a group may be only a fragment of its pathway.

1. 2-Phospho-D-glycerate hydro-lyase, EC 4.2.1.11
   2-Phospho-D-glycerate <-> H2O + Phosphoenolpyruvate  (cytosol_0)
   Genes: kb|g.27051.CDS.2218

2. ATP:pyruvate O2-phosphotransferase, EC 2.7.1.40
   ATP + Pyruvate <-> Phosphoenolpyruvate + ADP  (cytosol_0)
   Genes: kb|g.27051.CDS.1911

3. alpha-D-Glucose 1-epimerase, EC 5.1.3.3
   D-Glucose <-> beta-D-Glucose  (cytosol_0)
   Genes: kb|g.27051.CDS.3286 or kb|g.27051.CDS.3779 or kb|g.27051.CDS.4275

4. ATP:D-glucose 6-phosphotransferase, EC 2.7.1.1
   ATP + beta-D-Glucose <-> beta-D-Glucose 6-phosphate + ADP  (cytosol_0)
   Genes: kb|g.27051.CDS.3127

5. beta-D-Glucose 6-phosphate ketol-isomerase, EC 5.3.1.9
   beta-D-Glucose 6-phosphate <-> D-fructose-6-phosphate  (cytosol_0)
   Genes: kb|g.27051.CDS.2330 or kb|g.27051.CDS.1818

6. alpha-D-Glucose 6-phosphate ketol-isomerase, EC 5.1.3.15
   D-glucose-6-phosphate <-> beta-D-Glucose 6-phosphate  (cytosol_0)
   Genes: kb|g.27051.CDS.2330 or kb|g.27051.CDS.1818

7. (S)-Lactate:NAD+ oxidoreductase, EC 1.1.1.27
   L-Lactate + NAD <-> H+ + Pyruvate + NADH  (cytosol_0)
   Genes: kb|g.27051.CDS.3788 or kb|g.27051.CDS.3268

8. pyruvate:thiamin diphosphate acetaldehydetransferase, EC 2.2.1.6
   H+ + Pyruvate + TPP -> 2-Hydroxyethyl-ThPP + CO2  (cytosol_0)
   Genes: (kb|g.27051.CDS.4609 and kb|g.27051.CDS.4141) or (kb|g.27051.CDS.110 and kb|g.27051.CDS.380)

9. 2-(alpha-Hydroxyethyl)thiamine diphosphate:lipoamide, EC 1.2.4.1
   Lipoamide + 2-Hydroxyethyl-ThPP <-> S-Acetyldihydrolipoamide + TPP  (cytosol_0)
   Genes: kb|g.27051.CDS.110 and kb|g.27051.CDS.380

10. acetyl-CoA:enzyme N6-(dihydrolipoyl)lysine S-acetyltransferase, EC 2.3.1.12
   Dihydrolipoamide + Acetyl-CoA <-> CoA + S-Acetyldihydrolipoamide  (cytosol_0)
   Genes: kb|g.27051.CDS.513

11. D-Glyceraldehyde-3-phosphate:NAD+ oxidoreductase(phosphorylating), EC 1.2.1.13
   Glyceraldehyde3-phosphate + Phosphate + NAD <-> NADH + 1,3-Bisphospho-D-glycerate  (cytosol_0)
   Genes: kb|g.27051.CDS.478 or kb|g.27051.CDS.4116 or kb|g.27051.CDS.213 or kb|g.27051.CDS.3364

12. ATP:3-phospho-D-glycerate 1-phosphotransferase, EC 2.7.2.3
   H+ + ATP + 3-Phosphoglycerate <-> ADP + 1,3-Bisphospho-D-glycerate  (cytosol_0)
   Genes: kb|g.27051.CDS.1177

13. Ethanol:NAD+ oxidoreductase, EC 1.1.1.1
   Ethanol + NAD <-> H+ + NADH + Acetaldehyde  (cytosol_0)
   Genes: kb|g.27051.CDS.4538

14. Acetaldehyde:NAD+ oxidoreductase, EC 1.2.1.3
   H2O + NAD + Acetaldehyde -> 2 H+ + NADH + Acetate  (cytosol_0)
   Genes: kb|g.27051.CDS.4672 or kb|g.27051.CDS.3175 or kb|g.27051.CDS.2478

15. Acetate:CoA ligase (AMP-forming), EC 6.2.1.1
   H+ + ATP + Acetate + CoA <-> AMP + PPi + Acetyl-CoA  (cytosol_0)
   Genes: kb|g.27051.CDS.3425

16. 2-Phospho-D-glycerate 2,3-phosphomutase, EC 5.4.2.4
   2-Phospho-D-glycerate <-> 3-Phosphoglycerate  (cytosol_0)
   Genes: kb|g.27051.CDS.723 or kb|g.27051.CDS.3797

17. ATP:oxaloacetate carboxy-lyase (transphosphorylating), EC 4.1.1.49
   H+ + ATP + Oxaloacetate -> CO2 + Phosphoenolpyruvate + ADP  (cytosol_0)
   Genes: kb|g.27051.CDS.1004 or kb|g.27051.CDS.1761

18. D-Glyceraldehyde-3-phosphate ketol-isomerase, EC 5.3.1.1
   Glyceraldehyde3-phosphate <-> Glycerone-phosphate  (cytosol_0)
   Genes: kb|g.27051.CDS.2393

Subsystem: Glycolysis / Gluconeogenesis